A KEGG organism pathway
Organism: Shigella sp. PIB (Prokaryotes > Bacteria > Enterobacteria > Shigella)
Derived from the reference map by orthology, which does not show that the pathway is active here.
Only part of this genome's gene assignments is listed here.

[Reactions]
  L-Leucine <=> 4-Methyl-2-oxopentanoate. L-Leucine + 2-Oxoglutarate <=> 4-Methyl-2-oxopentanoate + L-Glutamate (R01090, EC 2.6.1.42). Catalysed by branched-chain amino acid aminotransferase: ilvE (LXH19_22030).
  Enzyme N6-(dihydrolipoyl)lysine => Enzyme N6-(lipoyl)lysine. Enzyme N6-(dihydrolipoyl)lysine + NAD+ <=> Enzyme N6-(lipoyl)lysine + NADH + H+ (R07618, EC 1.8.1.4). Catalysed by dihydrolipoyl dehydrogenase: lpdA (LXH19_18200).
  (R)-Methylmalonyl-CoA <=> Succinyl-CoA (R00833, EC 5.4.99.2). Catalysed by methylmalonyl-CoA mutase: scpA (LXH19_04250).
  2-Methylbut-2-enoyl-CoA => (2S,3S)-3-Hydroxy-2-methylbutanoyl-CoA. (2S,3S)-3-Hydroxy-2-methylbutanoyl-CoA <=> 2-Methylbut-2-enoyl-CoA + H2O (R04204, EC 4.2.1.17). Catalysed by 3-hydroxyacyl-CoA dehydrogenase / enoyl-CoA hydratase / 3-hydroxybutyryl-CoA epimerase: fadJ (LXH19_07375); 3-hydroxyacyl-CoA dehydrogenase / enoyl-CoA hydratase / 3-hydroxybutyryl-CoA epimerase / enoyl-CoA isomerase: fadB (LXH19_21645).
  (2S,3S)-3-Hydroxy-2-methylbutanoyl-CoA <=> 2-Methylacetoacetyl-CoA. (2S,3S)-3-Hydroxy-2-methylbutanoyl-CoA + NAD+ <=> 2-Methylacetoacetyl-CoA + NADH + H+ (R04203, EC 1.1.1.35). Catalysed by 3-hydroxyacyl-CoA dehydrogenase / enoyl-CoA hydratase / 3-hydroxybutyryl-CoA epimerase: fadJ; 3-hydroxyacyl-CoA dehydrogenase / enoyl-CoA hydratase / 3-hydroxybutyryl-CoA epimerase / enoyl-CoA isomerase: fadB.
  2-Methylacetoacetyl-CoA => Propanoyl-CoA + Acetyl-CoA. Propanoyl-CoA + Acetyl-CoA <=> CoA + 2-Methylacetoacetyl-CoA (R00927, EC 2.3.1.16). Catalysed by acetyl-CoA acyltransferase: fadI (LXH19_07370), fadA (LXH19_21650).
  Acetyl-CoA <=> Acetoacetyl-CoA. 2 Acetyl-CoA <=> CoA + Acetoacetyl-CoA (R00238, EC 2.3.1.16). Catalysed by acetyl-CoA acyltransferase: fadI, fadA.
  2-Methylprop-2-enoyl-CoA => (S)-3-Hydroxyisobutyryl-CoA. 2-Methylprop-2-enoyl-CoA + H2O <=> (S)-3-Hydroxyisobutyryl-CoA (R04224, EC 4.2.1.17). Catalysed by 3-hydroxyacyl-CoA dehydrogenase / enoyl-CoA hydratase / 3-hydroxybutyryl-CoA epimerase: fadJ; 3-hydroxyacyl-CoA dehydrogenase / enoyl-CoA hydratase / 3-hydroxybutyryl-CoA epimerase / enoyl-CoA isomerase: fadB.
  3-Methylcrotonyl-CoA <=> 3-Hydroxyisovaleryl-CoA. 3-Hydroxyisovaleryl-CoA <=> 3-Methylcrotonyl-CoA + H2O (R04137, EC 4.2.1.17). Catalysed by 3-hydroxyacyl-CoA dehydrogenase / enoyl-CoA hydratase / 3-hydroxybutyryl-CoA epimerase: fadJ; 3-hydroxyacyl-CoA dehydrogenase / enoyl-CoA hydratase / 3-hydroxybutyryl-CoA epimerase / enoyl-CoA isomerase: fadB.
  L-Valine <=> 3-Methyl-2-oxobutanoic acid. L-Valine + 2-Oxoglutarate <=> 3-Methyl-2-oxobutanoic acid + L-Glutamate (R01214, EC 2.6.1.42). Catalysed by branched-chain amino acid aminotransferase: ilvE.
  L-Isoleucine <=> (S)-3-Methyl-2-oxopentanoic acid. L-Isoleucine + 2-Oxoglutarate <=> (S)-3-Methyl-2-oxopentanoic acid + L-Glutamate (R02199, EC 2.6.1.42). Catalysed by branched-chain amino acid aminotransferase: ilvE.
  L-3-Aminoisobutanoate <=> (S)-Methylmalonate semialdehyde. L-3-Aminoisobutanoate + 2-Oxoglutarate <=> (S)-Methylmalonate semialdehyde + L-Glutamate (R04188, EC 2.6.1.22). Catalysed by 4-aminobutyrate aminotransferase / (S)-3-amino-2-methylpropionate transaminase / 5-aminovalerate transaminase: gabT (LXH19_05650).

Name of this pathway: Valine, leucine and isoleucine degradation - Shigella sp. PIB
KEGG pathway shig00280
Class: Metabolism > Amino acid metabolism
